One subsystem of LPL_RA8 (Devlin-Moyer/macaw), a genome-scale metabolic model of Lactiplantibacillus plantarum WCFS1: 4 reactions and 4 genes.

1. rhamnulokinase, EC 2.7.1.5
   ATP + CPD-16567 => ADP + H+ + L-rhamnulose 1-phosphate  (system)
   Genes: lp_3595

2. rhamnulose-1-phosphate aldolase;L-rhamnulose 1-phosphate aldolase, EC 4.1.2.19
   L-rhamnulose 1-phosphate <=> glycerone phosphate + (S)-lactaldehyde  (system)
   Genes: lp_3592

3. L-rhamnose mutarotase, EC 5.1.3.32
   alpha-L-rhamnopyranose => beta-L-rhamnopyranose  (system)
   Genes: lp_3594

4. L-rhamnose isomerase, EC 5.3.1.14
   beta-L-rhamnopyranose <=> keto-L-rhamnulose  (system)
   Genes: lp_3593

Subsystem: L-rhamnose degradation I